v4.1.2 (Halion1/dFBA-Y.lipo): Biosynthesis of secondary metabolites (part 4 of 4)
Organism: Yarrowia lipolytica
401 reactions and 246 genes.

306. porphobilinogen synthase, EC 4.2.1.24
   2 5-aminolevulinate -> H+ + 2 H2O + porphobilinogen  (cytoplasm)
   Genes: YALI0F20790g
   Note: Reaction included due to orthology and bidirectional BLAST with S. cerevisiae gene, added by getModelFromHomology

307. hydroxymethylbilane synthase, EC 2.5.1.61
   H2O + 4 porphobilinogen -> 4 ammonium + preuroporphyrinogen  (cytoplasm)
   Genes: YALI0F26609g
   Note: Reaction included due to orthology and bidirectional BLAST with S. cerevisiae gene, added by getModelFromHomology

308. uroporphyrinogen-III synthase, EC 4.2.1.75
   preuroporphyrinogen -> H2O + uroporphyrinogen III  (cytoplasm)
   Genes: YALI0F09449g
   Note: Reaction included due to orthology with S. cerevisiae gene, added by getModelFromHomology

309. uroporphyrinogen decarboxylase (uroporphyrinogen III), EC 4.1.1.37
   4 H+ + uroporphyrinogen III -> 4 carbon dioxide + coproporphyrinogen III  (cytoplasm)
   Genes: YALI0C01716g
   Note: Reaction included due to orthology and bidirectional BLAST with S. cerevisiae gene, added by getModelFromHomology

310. coproporphyrinogen oxidase (O2 required), EC 1.3.3.3
   coproporphyrinogen III + 2 H+ + oxygen -> 2 carbon dioxide + 2 H2O + protoporphyrinogen  (cytoplasm)
   Genes: YALI0E29975g
   Note: Reaction included due to orthology and bidirectional BLAST with S. cerevisiae gene, added by getModelFromHomology

311. proline oxidase (NAD), EC 1.5.5.2
   FAD + L-proline -> 1-pyrroline-5-carboxylate + FADH2  (mitochondrion)
   Genes: YALI0B09625g
   Note: Reaction included due to orthology with S. cerevisiae gene, added by getModelFromHomology

312. protoporphyrinogen oxidase, EC 1.3.3.4
   3 oxygen + 2 protoporphyrinogen -> 6 H2O + 2 protoporphyrin  (mitochondrion)
   Genes: YALI0D23331g
   Note: Reaction included due to orthology with S. cerevisiae gene, added by getModelFromHomology

313. ferrochelatase, EC 4.99.1.1
   iron + protoporphyrin -> ferroheme b + 2 H+  (mitochondrion)
   Genes: YALI0F19470g
   Note: Reaction included due to orthology and bidirectional BLAST with S. cerevisiae gene, added by getModelFromHomology

314. Heme O synthase, EC 2.5.1.-
   farnesyl diphosphate + ferroheme b + H2O -> diphosphate + heme o  (mitochondrion)
   Genes: YALI0F23727g
   Evidence: PMID 11788607
   Note: Reaction included due to orthology and bidirectional BLAST with S. cerevisiae gene, added by getModelFromHomology

315. purine-nucleoside phosphorylase, EC 2.4.2.1, 2.4.2.28, 3.2.2.3
   nicotinamide ribose + phosphate -> alpha-D-ribose 1-phosphate + H+ + nicotinamide  (cytoplasm)
   Genes: YALI0F03597g and YALI0B13420g and YALI0F30129g
   Evidence: PMID 17482543
   Note: Reaction included due to orthology and bidirectional BLAST with S. cerevisiae gene, added by getModelFromHomology

316. guanosine phosphorylase, EC 2.4.2.1
   guanosine + phosphate <-> alpha-D-ribose 1-phosphate + guanine  (cytoplasm)
   Genes: YALI0F30129g
   Evidence: PMID 23670538
   Note: Reaction included due to orthology and bidirectional BLAST with S. cerevisiae gene, added by getModelFromHomology

317. inosine phosphorylase, EC 2.4.2.1
   inosine + phosphate <-> alpha-D-ribose 1-phosphate + hypoxanthine  (cytoplasm)
   Genes: YALI0F30129g
   Evidence: PMID 23670538
   Note: Reaction included due to orthology and bidirectional BLAST with S. cerevisiae gene, added by getModelFromHomology

318. guanosine phosphorylase, EC 2.4.2.1
   guanosine + phosphate <-> alpha-D-ribose 1-phosphate + guanine  (mitochondrion)
   Genes: YALI0F30129g
   Evidence: PMID 23670538
   Note: Reaction included due to orthology and bidirectional BLAST with S. cerevisiae gene, added by getModelFromHomology

319. pyrroline-5-carboxylate reductase, EC 1.5.1.2
   1-pyrroline-5-carboxylate + 2 H+ + NADPH -> L-proline + NADP(+)  (cytoplasm)
   Genes: YALI0B14399g
   Note: Reaction included due to orthology with S. cerevisiae gene, added by getModelFromHomology

320. riboflavin kinase, EC 2.7.1.26
   ATP + riboflavin -> ADP + FMN + H+  (mitochondrion)
   Genes: YALI0B01826g
   Note: Reaction included due to orthology with S. cerevisiae gene, added by getModelFromHomology

321. S-adenosyl-L-methionine:3-hexaprenyl-4,5-dihydroxylate O-methyltransferase, EC 1.14.13.-, 2.1.1.114, 2.1.1.201, 2.1.1.64, 2.7.-.-
   3-hexaprenyl-4,5-dihydroxybenzoic acid + S-adenosyl-L-methionine -> 3-hexaprenyl-4-hydroxy-5-methoxybenzoic acid + H+ + S-adenosyl-L-homocysteine  (mitochondrion)
   Genes: YALI0F27247g and YALI0B15664g and YALI0A09042g and YALI0F27313g and YALI0C18205g and YALI0B15884g and YALI0E15224g
   Evidence: PMID 15792955
   Note: Reaction included due to orthology and bidirectional BLAST with S. cerevisiae gene, added by getModelFromHomology, manual curated grRules

322. squalene epoxidase (NAD), EC 1.14.14.17
   H+ + NADH + oxygen + squalene -> (S)-2,3-epoxysqualene + H2O + NAD  (endoplasmic reticulum)
   Genes: YALI0E15730g
   Evidence: PMID 10622712
   Note: Reaction included due to orthology and bidirectional BLAST with S. cerevisiae gene, added by getModelFromHomology

323. squalene epoxidase (NADP), EC 1.14.14.17
   H+ + NADPH + oxygen + squalene -> (S)-2,3-epoxysqualene + H2O + NADP(+)  (endoplasmic reticulum)
   Genes: YALI0E15730g
   Evidence: PMID 10622712
   Note: Reaction included due to orthology and bidirectional BLAST with S. cerevisiae gene, added by getModelFromHomology

324. tetrahydrofolate aminomethyltransferase, EC 1.4.4.2, 1.8.1.4, 2.1.2.10
   5,10-methenyl-THF + H2O -> 5-formyltetrahydrofolic acid + H+  (mitochondrion)
   Genes: YALI0E00242g and YALI0F02849g and YALI0D20768g and YALI0A09856g
   Note: Reaction included due to orthology and bidirectional BLAST with S. cerevisiae gene, added by getModelFromHomology, manual curated grRules

325. trans-pentaprenyltranstransferase, EC 2.5.1.-
   isopentenyl diphosphate + pentaprenyl diphosphate -> diphosphate + hexaprenyl diphosphate  (mitochondrion)
   Genes: YALI0C18755g
   Evidence: PMID 2198286
   Note: Reaction included due to orthology and bidirectional BLAST with S. cerevisiae gene, added by getModelFromHomology

326. hydroxybenzoate octaprenyltransferase, EC 2.5.1.39
   4-hydroxybenzoate + hexaprenyl diphosphate -> 3-hexaprenyl-4-hydroxybenzoic acid + diphosphate  (mitochondrion)
   Genes: YALI0F05610g
   Note: Reaction included due to orthology and bidirectional BLAST with S. cerevisiae gene, added by getModelFromHomology

327. UDPglucose 4-epimerase, EC 5.1.3.2, 5.1.3.3
   UDP-D-glucose <-> UDP-D-galactose  (cytoplasm)
   Genes: YALI0E26829g
   Note: Reaction included due to orthology and bidirectional BLAST with S. cerevisiae gene, added by getModelFromHomology

328. elongase I (3-oxotetradecanoyl-CoA), EC 2.3.1.199
   lauroyl-CoA + malonyl-CoA + H+ -> carbon dioxide + coenzyme A + 3-oxotetradecanoyl-CoA  (endoplasmic reticulum membrane)
   Genes: YALI0B20196g
   Evidence: PMID 22345606
   Note: Reaction included due to bidirectional BLAST with S. cerevisiae gene, added by getModelFromHomology

329. B-ketoacyl-CoA reductase ((S)-3-hydroxytetradecanoyl-CoA), EC 1.1.1.330
   H+ + 3-oxotetradecanoyl-CoA + NADPH -> NADP(+) + (S)-3-hydroxytetradecanoyl-CoA  (endoplasmic reticulum membrane)
   Genes: YALI0A06787g
   Evidence: PMID 22345606
   Note: Reaction included due to orthology and bidirectional BLAST with S. cerevisiae gene, added by getModelFromHomology

330. B-hydroxyacyl-CoA dehydratase (trans-tetradec-2-enoyl-CoA), EC 4.2.1.134
   (S)-3-hydroxytetradecanoyl-CoA <-> H2O + trans-tetradec-2-enoyl-CoA  (endoplasmic reticulum membrane)
   Genes: YALI0F11935g
   Evidence: PMID 22345606
   Note: Reaction included due to orthology with S. cerevisiae gene, added by getModelFromHomology

331. trans-2-enoyl-CoA reductase (n-C14:0CoA), EC 1.3.1.93
   H+ + NADPH + trans-tetradec-2-enoyl-CoA -> myristoyl-CoA + NADP(+)  (endoplasmic reticulum membrane)
   Genes: YALI0A04983g
   Evidence: PMID 22345606
   Note: Reaction included due to orthology with S. cerevisiae gene, added by getModelFromHomology

332. elongase I (3-oxopalmitoyl-CoA), EC 2.3.1.199
   malonyl-CoA + H+ + myristoyl-CoA -> carbon dioxide + coenzyme A + 3-oxopalmitoyl-CoA  (endoplasmic reticulum membrane)
   Genes: YALI0B20196g
   Evidence: PMID 22345606
   Note: Reaction included due to bidirectional BLAST with S. cerevisiae gene, added by getModelFromHomology

333. B-ketoacyl-CoA reductase ((S)-3-hydroxypalmitoyl-CoA), EC 1.1.1.330
   H+ + 3-oxopalmitoyl-CoA + NADPH -> NADP(+) + (S)-3-hydroxypalmitoyl-CoA  (endoplasmic reticulum membrane)
   Genes: YALI0A06787g
   Evidence: PMID 22345606
   Note: Reaction included due to orthology and bidirectional BLAST with S. cerevisiae gene, added by getModelFromHomology

334. B-hydroxyacyl-CoA dehydratase (trans-hexadec-2-enoyl-CoA), EC 4.2.1.134
   (S)-3-hydroxypalmitoyl-CoA <-> H2O + trans-hexadec-2-enoyl-CoA  (endoplasmic reticulum membrane)
   Genes: YALI0F11935g
   Evidence: PMID 22345606
   Note: Reaction included due to orthology with S. cerevisiae gene, added by getModelFromHomology

335. trans-2-enoyl-CoA reductase (n-C16:0CoA), EC 1.3.1.93
   H+ + NADPH + trans-hexadec-2-enoyl-CoA -> palmitoyl-CoA + NADP(+)  (endoplasmic reticulum membrane)
   Genes: YALI0A04983g
   Evidence: PMID 22345606
   Note: Reaction included due to orthology with S. cerevisiae gene, added by getModelFromHomology

336. elongase II (3-oxooctadecanoyl-CoA), EC 2.3.1.199
   malonyl-CoA + H+ + palmitoyl-CoA -> carbon dioxide + coenzyme A + 3-oxooctadecanoyl-CoA  (endoplasmic reticulum membrane)
   Genes: YALI0B20196g
   Evidence: PMID 22345606
   Note: Reaction included due to bidirectional BLAST with S. cerevisiae gene, added by getModelFromHomology

337. B-ketoacyl-CoA reductase (3-hydroxyoctadecanoyl-CoA), EC 1.1.1.330
   H+ + 3-oxooctadecanoyl-CoA + NADPH -> NADP(+) + 3-hydroxyoctadecanoyl-CoA  (endoplasmic reticulum membrane)
   Genes: YALI0A06787g
   Evidence: PMID 22345606
   Note: Reaction included due to orthology and bidirectional BLAST with S. cerevisiae gene, added by getModelFromHomology

338. B-hydroxyacyl-CoA dehydratase (trans-octadec-2-enoyl-CoA), EC 4.2.1.134
   3-hydroxyoctadecanoyl-CoA <-> H2O + trans-octadec-2-enoyl-CoA  (endoplasmic reticulum membrane)
   Genes: YALI0F11935g
   Evidence: PMID 22345606
   Note: Reaction included due to orthology with S. cerevisiae gene, added by getModelFromHomology

339. trans-2-enoyl-CoA reductase (n-C18:0CoA), EC 1.3.1.93
   H+ + NADPH + trans-octadec-2-enoyl-CoA -> stearoyl-CoA + NADP(+)  (endoplasmic reticulum membrane)
   Genes: YALI0A04983g
   Evidence: PMID 22345606
   Note: Reaction included due to orthology with S. cerevisiae gene, added by getModelFromHomology

340. elongase II or III (3-oxoicosanoyl-CoA), EC 2.3.1.199
   malonyl-CoA + H+ + stearoyl-CoA -> carbon dioxide + coenzyme A + 3-oxoicosanoyl-CoA  (endoplasmic reticulum membrane)
   Genes: YALI0B20196g
   Evidence: PMID 22345606
   Note: Reaction included due to orthology and bidirectional BLAST with S. cerevisiae gene, added by getModelFromHomology

341. B-ketoacyl-CoA reductase (3-hydroxyicosanoyl-CoA), EC 1.1.1.330
   H+ + 3-oxoicosanoyl-CoA + NADPH -> NADP(+) + 3-hydroxyicosanoyl-CoA  (endoplasmic reticulum membrane)
   Genes: YALI0A06787g
   Evidence: PMID 22345606
   Note: Reaction included due to orthology and bidirectional BLAST with S. cerevisiae gene, added by getModelFromHomology

342. B-hydroxyacyl-CoA dehydratase (trans-icos-2-enoyl-CoA), EC 4.2.1.134
   3-hydroxyicosanoyl-CoA <-> H2O + trans-icos-2-enoyl-CoA  (endoplasmic reticulum membrane)
   Genes: YALI0F11935g
   Evidence: PMID 22345606
   Note: Reaction included due to orthology with S. cerevisiae gene, added by getModelFromHomology

343. trans-2-enoyl-CoA reductase (n-C20:0CoA), EC 1.3.1.93
   H+ + NADPH + trans-icos-2-enoyl-CoA -> icosanoyl-CoA + NADP(+)  (endoplasmic reticulum membrane)
   Genes: YALI0A04983g
   Evidence: PMID 22345606
   Note: Reaction included due to orthology with S. cerevisiae gene, added by getModelFromHomology

344. elongase II or III (3-oxodocosanoyl-CoA), EC 2.3.1.199
   malonyl-CoA + H+ + icosanoyl-CoA -> carbon dioxide + coenzyme A + 3-oxodocosanoyl-CoA  (endoplasmic reticulum membrane)
   Genes: YALI0B20196g
   Evidence: PMID 22345606
   Note: Reaction included due to orthology and bidirectional BLAST with S. cerevisiae gene, added by getModelFromHomology

345. B-ketoacyl-CoA reductase (3-hydroxydocosanoyl-CoA), EC 1.1.1.330
   H+ + 3-oxodocosanoyl-CoA + NADPH -> NADP(+) + 3-hydroxydocosanoyl-CoA  (endoplasmic reticulum membrane)
   Genes: YALI0A06787g
   Evidence: PMID 22345606
   Note: Reaction included due to orthology and bidirectional BLAST with S. cerevisiae gene, added by getModelFromHomology

346. B-hydroxyacyl-CoA dehydratase (trans-docos-2-enoyl-CoA), EC 4.2.1.134
   3-hydroxydocosanoyl-CoA <-> H2O + trans-docos-2-enoyl-CoA  (endoplasmic reticulum membrane)
   Genes: YALI0F11935g
   Evidence: PMID 22345606
   Note: Reaction included due to orthology with S. cerevisiae gene, added by getModelFromHomology

347. trans-2-enoyl-CoA reductase (n-C22:0CoA), EC 1.3.1.93
   H+ + NADPH + trans-docos-2-enoyl-CoA -> docosanoyl-CoA + NADP(+)  (endoplasmic reticulum membrane)
   Genes: YALI0A04983g
   Evidence: PMID 22345606
   Note: Reaction included due to orthology with S. cerevisiae gene, added by getModelFromHomology

348. elongase II or III (3-oxotetracosanoyl-CoA), EC 2.3.1.199
   malonyl-CoA + H+ + docosanoyl-CoA -> carbon dioxide + coenzyme A + 3-oxotetracosanoyl-CoA  (endoplasmic reticulum membrane)
   Genes: YALI0B20196g
   Evidence: PMID 22345606
   Note: Reaction included due to orthology and bidirectional BLAST with S. cerevisiae gene, added by getModelFromHomology

349. B-ketoacyl-CoA reductase (3-hydroxytetracosanoyl-CoA), EC 1.1.1.330
   H+ + 3-oxotetracosanoyl-CoA + NADPH -> NADP(+) + 3-hydroxytetracosanoyl-CoA  (endoplasmic reticulum membrane)
   Genes: YALI0A06787g
   Evidence: PMID 22345606
   Note: Reaction included due to orthology and bidirectional BLAST with S. cerevisiae gene, added by getModelFromHomology

350. B-hydroxyacyl-CoA dehydratase (trans-tetracos-2-enoyl-CoA), EC 4.2.1.134
   3-hydroxytetracosanoyl-CoA <-> H2O + trans-tetracos-2-enoyl-CoA  (endoplasmic reticulum membrane)
   Genes: YALI0F11935g
   Evidence: PMID 22345606
   Note: Reaction included due to orthology with S. cerevisiae gene, added by getModelFromHomology

351. trans-2-enoyl-CoA reductase (n-C24:0CoA), EC 1.3.1.93
   H+ + NADPH + trans-tetracos-2-enoyl-CoA -> tetracosanoyl-CoA + NADP(+)  (endoplasmic reticulum membrane)
   Genes: YALI0A04983g
   Evidence: PMID 22345606
   Note: Reaction included due to orthology with S. cerevisiae gene, added by getModelFromHomology

352. elongase III (3-oxohexacosanoyl-CoA), EC 2.3.1.199
   malonyl-CoA + H+ + tetracosanoyl-CoA -> carbon dioxide + coenzyme A + 3-oxohexacosanoyl-CoA  (endoplasmic reticulum membrane)
   Genes: YALI0B20196g
   Evidence: PMID 22345606
   Note: Reaction included due to orthology and bidirectional BLAST with S. cerevisiae gene, added by getModelFromHomology

353. B-ketoacyl-CoA reductase ((S)-3-hydroxyhexacosanoyl-CoA), EC 1.1.1.330
   H+ + 3-oxohexacosanoyl-CoA + NADPH -> NADP(+) + (S)-3-hydroxyhexacosanoyl-CoA  (endoplasmic reticulum membrane)
   Genes: YALI0A06787g
   Evidence: PMID 22345606
   Note: Reaction included due to orthology and bidirectional BLAST with S. cerevisiae gene, added by getModelFromHomology

354. B-hydroxyacyl-CoA dehydratase (trans-hexacos-2-enoyl-CoA), EC 4.2.1.134
   (S)-3-hydroxyhexacosanoyl-CoA <-> H2O + trans-hexacos-2-enoyl-CoA  (endoplasmic reticulum membrane)
   Genes: YALI0F11935g
   Evidence: PMID 22345606
   Note: Reaction included due to orthology with S. cerevisiae gene, added by getModelFromHomology

355. trans-2-enoyl-CoA reductase (n-C26:0CoA), EC 1.3.1.93
   H+ + NADPH + trans-hexacos-2-enoyl-CoA -> NADP(+) + hexacosanoyl-CoA  (endoplasmic reticulum membrane)
   Genes: YALI0A04983g
   Evidence: PMID 22345606
   Note: Reaction included due to orthology with S. cerevisiae gene, added by getModelFromHomology

356. peroxisomal acyl-CoA thioesterase (16:1), EC 3.1.2.2
   H2O + palmitoleoyl-CoA -> coenzyme A + H+ + palmitoleate  (peroxisome)
   Genes: YALI0F14729g
   Evidence: PMID 16490786
   Note: Reaction included due to orthology with S. cerevisiae gene, added by getModelFromHomology

357. peroxisomal acyl-CoA thioesterase (18:1), EC 3.1.2.2
   H2O + oleoyl-CoA -> coenzyme A + H+ + oleate  (peroxisome)
   Genes: YALI0F14729g
   Evidence: PMID 16490786
   Note: Reaction included due to orthology with S. cerevisiae gene, added by getModelFromHomology

358. acyl-CoA oxidase (palmitoleoyl-CoA), EC 1.3.3.6
   oxygen + palmitoleoyl-CoA -> hydrogen peroxide + trans-2,cis-9-hexadecadienoyl-CoA  (peroxisome)
   Genes: YALI0E32835g or YALI0E06567g or YALI0D24750g or YALI0C23859g or YALI0E27654g or YALI0F10857g
   Evidence: PMID 12697341
   Note: POX2, POX4, POX5

359. acyl-CoA oxidase (oleoyl-CoA), EC 1.3.3.6
   oleoyl-CoA + oxygen -> hydrogen peroxide + trans-2,cis-9-octadecadienoyl-CoA  (peroxisome)
   Genes: YALI0E32835g or YALI0E06567g or YALI0D24750g or YALI0C23859g or YALI0E27654g or YALI0F10857g
   Evidence: PMID 12697341
   Note: POX2, POX4, POX5

360. acetyl-CoA C-acyltransferase (acetyl-CoA), EC 2.3.1.16
   coenzyme A + acetoacetyl-CoA -> 2 acetyl-CoA  (peroxisome)
   Genes: YALI0E18568g
   Evidence: PMID 12697341
   Note: Reaction included due to orthology and bidirectional BLAST with S. cerevisiae gene, added by getModelFromHomology

361. acetyl-CoA C-acyltransferase (butanoyl-CoA), EC 2.3.1.16
   coenzyme A + 3-oxohexanoyl-CoA -> acetyl-CoA + butanoyl-CoA  (peroxisome)
   Genes: YALI0E18568g
   Evidence: PMID 12697341
   Note: Reaction included due to orthology and bidirectional BLAST with S. cerevisiae gene, added by getModelFromHomology

362. peroxisomal acyl-CoA thioesterase (4:0), EC 3.1.2.2
   H2O + butanoyl-CoA -> coenzyme A + H+ + butyrate  (peroxisome)
   Genes: YALI0F14729g
   Evidence: PMID 16490786
   Note: Reaction included due to orthology with S. cerevisiae gene, added by getModelFromHomology

363. acyl-CoA oxidase (butanoyl-CoA), EC 1.3.3.6
   oxygen + butanoyl-CoA -> hydrogen peroxide + trans-but-2-enoyl-CoA  (peroxisome)
   Genes: YALI0D24750g or YALI0D27654g or YALI0C23859g
   Evidence: PMID 12697341
   Note: POX3, POX4, POX5

364. acetyl-CoA C-acyltransferase (hexanoyl-CoA), EC 2.3.1.16
   coenzyme A + 3-oxooctanoyl-CoA -> acetyl-CoA + hexanoyl-CoA  (peroxisome)
   Genes: YALI0E18568g
   Evidence: PMID 12697341
   Note: Reaction included due to orthology and bidirectional BLAST with S. cerevisiae gene, added by getModelFromHomology

365. peroxisomal acyl-CoA thioesterase (6:0), EC 3.1.2.2
   H2O + hexanoyl-CoA -> coenzyme A + H+ + hexanoate  (peroxisome)
   Genes: YALI0F14729g
   Evidence: PMID 16490786
   Note: Reaction included due to orthology with S. cerevisiae gene, added by getModelFromHomology

366. acyl-CoA oxidase (hexanoyl-CoA), EC 1.3.3.6
   oxygen + hexanoyl-CoA -> hydrogen peroxide + trans-hex-2-enoyl-CoA  (peroxisome)
   Genes: YALI0D24750g or YALI0D27654g or YALI0C23859g
   Evidence: PMID 12697341
   Note: POX3, POX4, POX5

367. acetyl-CoA C-acyltransferase (stearoyl-CoA), EC 2.3.1.16
   coenzyme A + 3-oxoicosanoyl-CoA -> acetyl-CoA + stearoyl-CoA  (peroxisome)
   Genes: YALI0E18568g
   Evidence: PMID 12697341
   Note: Reaction included due to orthology and bidirectional BLAST with S. cerevisiae gene, added by getModelFromHomology

368. acyl-CoA oxidase (octadecanoyl-CoA), EC 1.3.3.6
   oxygen + stearoyl-CoA -> hydrogen peroxide + trans-octadec-2-enoyl-CoA  (peroxisome)
   Genes: YALI0D24750g

369. peroxisomal acyl-CoA thioesterase, EC 3.1.2.2
   H2O + stearoyl-CoA -> coenzyme A + H+ + stearate  (peroxisome)
   Genes: YALI0F14729g
   Evidence: PMID 10092594
   Note: Reaction included due to orthology with S. cerevisiae gene, added by getModelFromHomology

370. acetyl-CoA C-acyltransferase (icosanoyl-CoA), EC 2.3.1.16
   coenzyme A + 3-oxodocosanoyl-CoA -> acetyl-CoA + icosanoyl-CoA  (peroxisome)
   Genes: YALI0E18568g
   Evidence: PMID 12697341
   Note: Reaction included due to orthology and bidirectional BLAST with S. cerevisiae gene, added by getModelFromHomology

371. acyl-CoA oxidase (icosanoyl-CoA), EC 1.3.3.6
   oxygen + icosanoyl-CoA -> hydrogen peroxide + trans-icos-2-enoyl-CoA  (peroxisome)
   Genes: YALI0E32835g or YALI0E06567g or YALI0D24750g or YALI0C23859g or YALI0E27654g or YALI0F10857g
   Evidence: PMID 12697341
   Note: POX2, POX4, POX5

372. acetyl-CoA C-acyltransferase (docosanoyl-CoA), EC 2.3.1.16
   coenzyme A + 3-oxotetracosanoyl-CoA -> acetyl-CoA + docosanoyl-CoA  (peroxisome)
   Genes: YALI0E18568g
   Evidence: PMID 12697341
   Note: Reaction included due to orthology and bidirectional BLAST with S. cerevisiae gene, added by getModelFromHomology

373. acyl-CoA oxidase (docosanoyl-CoA), EC 1.3.3.6
   oxygen + docosanoyl-CoA -> hydrogen peroxide + trans-docos-2-enoyl-CoA  (peroxisome)
   Genes: YALI0E32835g or YALI0E06567g or YALI0D24750g or YALI0C23859g or YALI0E27654g or YALI0F10857g
   Evidence: PMID 12697341
   Note: POX2, POX4, POX5

374. acetyl-CoA C-acyltransferase (cis-tetradec-7-enoyl-CoA), EC 2.3.1.16
   coenzyme A + 3-oxo-cis-hexadec-9-enoyl-CoA -> acetyl-CoA + cis-tetradec-7-enoyl-CoA  (peroxisome)
   Genes: YALI0E18568g
   Evidence: PMID 12697341
   Note: Reaction included due to orthology and bidirectional BLAST with S. cerevisiae gene, added by getModelFromHomology

375. acyl-CoA oxidase (cis-tetradec-7-enoyl-CoA), EC 1.3.3.6
   oxygen + cis-tetradec-7-enoyl-CoA -> hydrogen peroxide + trans-2,cis-7-tetradecadienoyl-CoA  (peroxisome)
   Genes: YALI0E32835g or YALI0E06567g or YALI0D24750g or YALI0C23859g or YALI0E27654g or YALI0F10857g
   Evidence: PMID 12697341
   Note: POX2, POX4, POX5

376. acetyl-CoA C-acyltransferase (cis-dodec-5-enoyl-CoA), EC 2.3.1.16
   coenzyme A + 3-oxo-cis-tetradec-7-enoyl-CoA -> acetyl-CoA + cis-dodec-5-enoyl-CoA  (peroxisome)
   Genes: YALI0E18568g
   Evidence: PMID 12697341
   Note: Reaction included due to orthology and bidirectional BLAST with S. cerevisiae gene, added by getModelFromHomology

377. acyl-CoA oxidase (cis-dodec-5-enoyl-CoA), EC 1.3.3.6
   oxygen + cis-dodec-5-enoyl-CoA -> hydrogen peroxide + trans-2,cis-5-dodecadienoyl-CoA  (peroxisome)
   Genes: YALI0E32835g or YALI0E06567g or YALI0D24750g or YALI0C23859g or YALI0E27654g or YALI0F10857g
   Evidence: PMID 12697341
   Note: POX2, POX4, POX5

378. acetyl-CoA C-acyltransferase (cis-dec-3-enoyl-CoA), EC 2.3.1.16
   coenzyme A + 3-oxo-cis-dodec-5-enoyl-CoA -> acetyl-CoA + cis-dec-3-enoyl-CoA  (peroxisome)
   Genes: YALI0E18568g
   Evidence: PMID 12697341
   Note: Reaction included due to orthology and bidirectional BLAST with S. cerevisiae gene, added by getModelFromHomology

379. acetyl-CoA C-acyltransferase (cis-hexadec-7-enoyl-CoA), EC 2.3.1.16
   coenzyme A + 3-oxo-cis-octadec-9-enoyl-CoA -> acetyl-CoA + cis-hexadec-7-enoyl-CoA  (peroxisome)
   Genes: YALI0E18568g
   Evidence: PMID 12697341
   Note: Reaction included due to orthology and bidirectional BLAST with S. cerevisiae gene, added by getModelFromHomology

380. acyl-CoA oxidase (cis-hexadec-7-enoyl-CoA), EC 1.3.3.6
   oxygen + cis-hexadec-7-enoyl-CoA -> hydrogen peroxide + trans-2,cis-7-hexadecadienoyl-CoA  (peroxisome)
   Genes: YALI0E32835g or YALI0E06567g or YALI0D24750g or YALI0C23859g or YALI0E27654g or YALI0F10857g
   Evidence: PMID 12697341
   Note: POX2, POX4, POX5

381. acetyl-CoA C-acyltransferase (cis-tetradec-5-enoyl-CoA), EC 2.3.1.16
   coenzyme A + 3-oxo-cis-hexadec-7-enoyl-CoA -> acetyl-CoA + cis-tetradec-5-enoyl-CoA  (peroxisome)
   Genes: YALI0E18568g
   Evidence: PMID 12697341
   Note: Reaction included due to orthology and bidirectional BLAST with S. cerevisiae gene, added by getModelFromHomology

382. acyl-CoA oxidase (cis-tetradec-5-enoyl-CoA), EC 1.3.3.6
   oxygen + cis-tetradec-5-enoyl-CoA -> hydrogen peroxide + trans-2,cis-5-tetradecadienoyl-CoA  (peroxisome)
   Genes: YALI0E32835g or YALI0E06567g or YALI0D24750g or YALI0C23859g or YALI0E27654g or YALI0F10857g
   Evidence: PMID 12697341
   Note: POX2, POX4, POX5

383. acetyl-CoA C-acyltransferase (cis-dodec-3-enoyl-CoA), EC 2.3.1.16
   coenzyme A + 3-oxo-cis-tetradec-5-enoyl-CoA -> acetyl-CoA + cis-dodec-3-enoyl-CoA  (peroxisome)
   Genes: YALI0E18568g
   Evidence: PMID 12697341
   Note: Reaction included due to orthology and bidirectional BLAST with S. cerevisiae gene, added by getModelFromHomology

384. raffinose invertase, EC 5.3.1.16
   raffinose -> D-fructose + melibiose  (extracellular)
   Genes: YALI0F05192g
   Evidence: PMID 4967422
   Note: Reaction included due to orthology and bidirectional BLAST with S. cerevisiae gene, added by getModelFromHomology

385. DAG kinase, EC 2.7.1.174
   CTP + diglyceride -> H+ + CDP + phosphatidate  (endoplasmic reticulum membrane)
   Genes: YALI0F19052g
   Evidence: PMID 22345606
   Note: Reaction included due to bidirectional BLAST with S. cerevisiae gene, collapsed lipid metabolism

386. DGPP phosphatase, EC 3.1.3.4, 3.1.3.81
   H2O + 1,2-diacylglycerol 3-diphosphate -> phosphate + H+ + phosphatidate  (vacuolar membrane)
   Genes: YALI0B14531g
   Evidence: PMID 22345606
   Note: Reaction included due to bidirectional BLAST with S. cerevisiae gene, collapsed lipid metabolism

387. lysoPA phosphatase, vacuolar membrane, EC 3.1.3.4, 3.1.3.81
   H2O + 1-acyl-sn-glycerol 3-phosphate -> phosphate + 1-monoglyceride  (vacuolar membrane)
   Genes: YALI0B14531g
   Evidence: PMID 22345606
   Note: Reaction included due to bidirectional BLAST with S. cerevisiae gene, collapsed lipid metabolism

388. PC phospholipase A2, lipid particle, EC 3.1.1.3
   H2O + phosphatidylcholine -> H+ + fatty acid + 1-acylglycerophosphocholine  (lipid particle)
   Genes: YALI0F10010g
   Evidence: PMID 22345606
   Note: Reaction included due to bidirectional BLAST with S. cerevisiae gene, collapsed lipid metabolism

389. PE phospholipase A2, lipid particle, EC 3.1.1.3
   H2O + phosphatidylethanolamine -> H+ + fatty acid + 1-acylglycerophosphoethanolamine  (lipid particle)
   Genes: YALI0F10010g
   Evidence: PMID 22345606
   Note: Reaction included due to bidirectional BLAST with S. cerevisiae gene, collapsed lipid metabolism

390. asparagine synthase (glutamine-hydrolysing), EC 6.3.5.4
   ATP + H2O + L-aspartate + L-glutamine -> AMP + diphosphate + H+ + L-asparagine + L-glutamate  (cytoplasm)
   Genes: YALI0A13387g
   Evidence: PMID 9881155
   Note: Reaction included due to orthology and bidirectional BLAST with S. cerevisiae gene, added by getModelFromHomology

391. L-asparaginase, EC 3.5.1.1
   H2O + L-asparagine <-> ammonium + L-aspartate  (cytoplasm)
   Evidence: PMID 8026756
   Note: Added via addRxnsGenesMets()

392. aspartate kinase, EC 2.7.2.4
   ATP + L-aspartate -> 4-phospho-L-aspartate + ADP  (cytoplasm)
   Genes: YALI0D11704g
   Evidence: PMID 9315655
   Note: Reaction included due to orthology and bidirectional BLAST with S. cerevisiae gene, added by getModelFromHomology

393. aspartate-semialdehyde dehydrogenase, EC 1.2.1.11
   4-phospho-L-aspartate + H+ + NADPH -> L-aspartate 4-semialdehyde + NADP(+) + phosphate  (cytoplasm)
   Genes: YALI0D13596g
   Evidence: PMID 2570346
   Note: Reaction included due to orthology and bidirectional BLAST with S. cerevisiae gene, added by getModelFromHomology

394. homoserine dehydrogenase (NADH), EC 1.1.1.3
   H+ + L-aspartate 4-semialdehyde + NADH -> L-homoserine + NAD  (cytoplasm)
   Genes: YALI0D01089g
   Evidence: PMID 8500624, 11341914
   Note: Reaction included due to orthology and bidirectional BLAST with S. cerevisiae gene, added by getModelFromHomology

395. homoserine kinase, EC 2.7.1.39
   ATP + L-homoserine -> ADP + H+ + O-phospho-L-homoserine  (cytoplasm)
   Genes: YALI0F13453g
   Evidence: PMID 8973190
   Note: Reaction included due to orthology and bidirectional BLAST with S. cerevisiae gene, added by getModelFromHomology

396. threonine synthase, EC 4.2.3.1
   H2O + O-phospho-L-homoserine -> L-threonine + phosphate  (cytoplasm)
   Genes: YALI0F23221g
   Evidence: PMID 8082795
   Note: Reaction included due to bidirectional BLAST with S. cerevisiae gene, added by getModelFromHomology

397. L-threonine deaminase, EC 4.3.1.17, 4.3.1.19
   L-threonine -> 2-oxobutanoate + ammonium  (cytoplasm)
   Genes: YALI0E10307g
   Evidence: PMID 1628804
   Note: Reaction included due to bidirectional BLAST with S. cerevisiae gene, added by getModelFromHomology

398. threonine aldolase, EC 4.1.2.48
   L-threonine -> acetaldehyde + L-glycine  (cytoplasm)
   Genes: YALI0A21417g
   Evidence: PMID 9151955
   Note: Reaction included due to orthology and bidirectional BLAST with S. cerevisiae gene, added by getModelFromHomology

399. homoserine dehydrogenase (NADP), EC 1.1.1.3
   H+ + L-aspartate 4-semialdehyde + NADPH -> L-homoserine + NADP(+)  (cytoplasm)
   Genes: YALI0D01089g
   Evidence: PMID 8500624
   Note: Reaction included due to orthology and bidirectional BLAST with S. cerevisiae gene, added by getModelFromHomology

400. glycerol-3-phosphate dehydrogenase (fad), EC 1.1.5.3
   FAD + glycerol 3-phosphate -> dihydroxyacetone phosphate + FADH2  (mitochondrion)
   Genes: YALI0B13970g
   Note: Reaction included due to orthology and bidirectional BLAST with S. cerevisiae gene, added by getModelFromHomology

401. glycerol-3-phosphate dehydrogenase (NAD), EC 1.1.1.8
   dihydroxyacetone phosphate + H+ + NADH -> glycerol 3-phosphate + NAD  (mitochondrion)
   Genes: YALI0B02948g
   Note: Reaction included due to orthology and bidirectional BLAST with S. cerevisiae gene, added by getModelFromHomology